Vitamin B6 metabolism in Gardnerella vaginalis
Subsystem of 2702.194 (emmamglass/bacterialvaginosis_interactions), a genome-scale metabolic model of Gardnerella vaginalis. It holds 4 reactions and 2 genes.
The model file names no subsystems; reactions are grouped by the subsystem or pathway that their identifiers have in BiGG, VMH, KEGG or MetaCyc, so a group may be only a fragment of its pathway.
Identifiers like gvg:HMPREF0421_20865 are KEGG genes, often of other species, which seem to stand in for this genome's matching genes.

- 4-(Phosphonooxy)-threonine + H2O → 4-Hydroxy-L-threonine + Phosphate in the cytosol. O-Phospho-4-hydroxy-L-threonine phospho-lyase (adding water) (EC 4.2.3.1), encoded by gvg:HMPREF0421_20865.
- Pyridoxol + NADP ⇌ Pyridoxal + NADPH + H+ in the cytosol. PYRIDOXINE-4-DEHYDROGENASE-RXN (EC 1.1.1.65), encoded by gvg:HMPREF0421_20336.
- ATP + Pyridoxal ⇌ ADP + Pyridoxal phosphate + H+ in the cytosol. ATP:pyridoxal 5'-phosphotransferase (EC 2.7.1.35), no gene assigned.
- L-Glutamine + Glyceraldehyde3-phosphate + D-Ribulose5-phosphate → Pyridoxal phosphate + 3 H2O + Phosphate + L-Glutamate + H+ in the cytosol. Pyridoxal 5-Phosphate Synthase, no gene assigned.

Genes: gvg:HMPREF0421_20865, gvg:HMPREF0421_20336